One subsystem of Lactobacillus curvatus strain KG6 (Tjmoutinho/Lactobacillus), a genome-scale metabolic model of Latilactobacillus curvatus: 5 reactions and 5 genes.
The model file names no subsystems; reactions are grouped by the subsystem or pathway that their identifiers have in BiGG, VMH, KEGG or MetaCyc, so a group may be only a fragment of its pathway.

1. N-Acetyl-L-aspartate amidohydrolase, EC 3.5.1.15
   H2O + N-Acetyl-L-aspartate <-> Acetate + L-Aspartate  (cytosol)
   Genes: 28038__SBML_DOT0SBML_DOT__peg_._248

2. L-Glutamate:ammonia ligase (ADP-forming), EC 6.3.1.2
   ATP + NH3 + L-Glutamate -> ADP + Phosphate + L-Glutamine + H+  (cytosol)
   Genes: 28038__SBML_DOT0SBML_DOT__peg_._1393

3. Carbon-dioxide:ammonia ligase (ADP-forming,carbamate-phosphorylating), EC 6.3.4.16, 6.3.4.16-
   H2O + 2 ATP + CO2 + NH3 <-> 2 ADP + Phosphate + 3 H+ + Carbamoylphosphate  (cytosol)
   Genes: 28038__SBML_DOT0SBML_DOT__peg_._427

4. L-glutamate 1-carboxy-lyase (4-aminobutanoate-forming), EC 4.1.1.15
   L-Glutamate + H+ -> CO2 + GABA  (cytosol)
   Genes: 28038__SBML_DOT0SBML_DOT__peg_._1830

5. L-Asparagine amidohydrolase, EC 3.5.1.1, 3.5.1.38
   H2O + L-Asparagine -> NH3 + L-Aspartate  (cytosol)
   Genes: 28038__SBML_DOT0SBML_DOT__peg_._373

Subsystem: Alanine, aspartate and glutamate metabolism